One subsystem of AGORA2 Blautia nov ERR2221370, a genome-scale metabolic model of Blautia nov ERR2221370, version 2.01: 3 reactions and 1 gene.

1. Aminobutyraldehyde Dehydrogenase, EC 1.2.1.-, 1.2.1.19, 1.2.1.3
   4-Aminobutanal + H2O + NAD+ → 4-Aminobutanoate + 2 H+ + NADH  (cytosol)
   Genes: ERR2221370.contigs.RAST.CDS.1177
   Rhea 19108; KEGG R02549; MetaNetX MNXR95191

2. 4-Aminobutyraldehyde:nad[c]+ oxidoreductase, EC 1.2.1.3
   4-Aminobutanal + H2O + NADP+ ⇌ 4-Aminobutanoate + 2 H+ + NADPH  (cytosol)
   Genes: ERR2221370.contigs.RAST.CDS.1177
   MetaNetX MNXR14923

3. Beta-Aminopropion Aldehyde:NAD+ Oxidoreductase
   beta-Aminopropion aldehyde + H2O + NAD+ → beta-alanine + 2 H+ + NADH  (cytosol)
   Genes: ERR2221370.contigs.RAST.CDS.1177
   MetaNetX MNXR95891

Subsystem: Beta-alanine metabolism